A KEGG organism pathway
Organism: Allobosea sp. RAC05 (Prokaryotes > Bacteria > Alphaproteobacteria > Allobosea)
Derived from the reference map by orthology, which does not show that the pathway is active here.

Reactions
  1-Hydroxymethylnaphthalene => 1-Naphthaldehyde. 1-Hydroxymethylnaphthalene + NAD+ <=> 1-Naphthaldehyde + NADH + H+ (R06917, EC 1.1.1.1). Catalysed by S-(hydroxymethyl)glutathione dehydrogenase / alcohol dehydrogenase: BSY19_4098, BSY19_637; alcohol dehydrogenase, propanol-preferring: BSY19_2977.
  (2-Naphthyl)methanol => 2-Naphthaldehyde. (2-Naphthyl)methanol + NAD+ <=> 2-Naphthaldehyde + NADH + H+ (R06927, EC 1.1.1.1). Catalysed by S-(hydroxymethyl)glutathione dehydrogenase / alcohol dehydrogenase: BSY19_4098, BSY19_637; alcohol dehydrogenase, propanol-preferring: BSY19_2977.

This pathway is Naphthalene degradation - Allobosea sp. RAC05.
KEGG pathway bos00626
Class: Metabolism > Xenobiotics biodegradation and metabolism
